# Naphthalene degradation - Burkholderia mallei 2000031063
KEGG pathway bmai00626
Organism: Burkholderia mallei 2000031063 (Prokaryotes > Bacteria > Betaproteobacteria > Burkholderia)
Projected from a reference pathway through KEGG orthologs, so not all of it need apply to this organism.
Class: Metabolism > Xenobiotics biodegradation and metabolism

Reactions:
- 1-Hydroxymethylnaphthalene => 1-Naphthaldehyde. 1-Hydroxymethylnaphthalene + NAD+ <=> 1-Naphthaldehyde + NADH + H+ (R06917, EC 1.1.1.1). Catalysed by S-(hydroxymethyl)glutathione dehydrogenase / alcohol dehydrogenase: DM57_2350; alcohol dehydrogenase, propanol-preferring: DM57_05620, DM57_05760.
- (2-Naphthyl)methanol => 2-Naphthaldehyde. (2-Naphthyl)methanol + NAD+ <=> 2-Naphthaldehyde + NADH + H+ (R06927, EC 1.1.1.1). Catalysed by S-(hydroxymethyl)glutathione dehydrogenase / alcohol dehydrogenase: DM57_2350; alcohol dehydrogenase, propanol-preferring: DM57_05620, DM57_05760.
